One subsystem of Path2Models BMID000000141496, a genome-scale metabolic model of Leadbetterella byssophila (strain DSM 17132 / KACC 11308 / 4M15): 89 reactions and 102 genes.
The model assigns no subsystems; reactions are grouped by the KEGG pathway of their KEGG reaction, so a group may be only a fragment of its pathway. Arrows are two-way because the pipeline did not curate directions.

1. ATP:pyruvate 2-O-phosphotransferase, EC 2.7.1.40
   pyruvate + ATP <=> H(+) + ADP + phosphoenolpyruvate  (intracellular)
   Genes: Lbys_2028 or Lbys_2896 or MetaCyc_GHFA_2050_MONOMER
   KEGG R00200

2. GTP:pyruvate 2-O-phosphotransferase, EC 2.7.1.40
   H(+) + pyruvate + GTP <=> H(+) + GDP(2-) + phosphoenolpyruvate  (intracellular)
   Genes: Lbys_2028 or Lbys_2896
   KEGG R00430

3. 2'-Deoxyguanosine 5'-diphosphate:oxidized-thioredoxin 2'-oxidoreductase, EC 1.17.4.1
   thioredoxin + GDP(2-) <=> thioredoxin disulfide + H2O + dGDP  (intracellular)
   Genes: Lbys_2075 or Lbys_2076 or Lbys_2162 or Lbys_2209 or Lbys_2281 or MetaCyc_GHFA_2097_MONOMER or MetaCyc_GHFA_2098_MONOMER
   KEGG R02019

4. ATP:dGMP phosphotransferase, EC 2.7.4.12, 2.7.4.8
   dGDP + ADP <=> ATP + dGMP(2-)  (intracellular)
   Genes: Lbys_1680
   KEGG R02090

5. 2'-Deoxyguanosine 5'-monophosphate phosphohydrolase, EC 3.1.3.2, 3.1.3.31, 3.1.3.5, 3.1.3.6, 3.6.1.11
   H2O + dGMP(2-) <=> 2'-deoxyguanosine + phosphate  (intracellular)
   Genes: Lbys_0234
   KEGG R01968

6. Deoxyguanosine:orthophosphate ribosyltransferase, EC 2.4.2.1, 2.4.2.4
   guanine + 2-deoxy-alpha-D-ribose 1-phosphate(2-) <=> 2'-deoxyguanosine + phosphate  (intracellular)
   Genes: Lbys_0217 or Lbys_1487 or MetaCyc_GHFA_218_MONOMER or MetaCyc_GHFA_1508_MONOMER
   KEGG R01969

7. dGTP triphosphohydrolase, EC 3.1.5.1
   H2O + dGTP(3-) <=> H(+) + triphosphate(4-) + 2'-deoxyguanosine  (intracellular)
   Genes: Lbys_2901 or MetaCyc_GHFA_2949_MONOMER
   KEGG R01856

8. ATP:deoxyguanosine 5'-phosphotransferase, EC 2.7.1.113, 2.7.1.74
   H(+) + dGMP(2-) + ADP <=> ATP + 2'-deoxyguanosine  (intracellular)
   Genes: Lbys_0234
   KEGG R01967

9. 2'-Deoxyguanosine 5'-triphosphate diphosphohydrolase, EC 3.5.4.25, 3.6.1.-, 3.6.1.19, 3.6.1.23, 3.6.1.55, 3.6.1.56
   H2O + dGTP(3-) <=> H(+) + diphosphate(3-) + dGMP(2-)  (intracellular)
   Genes: Lbys_2546 or Lbys_2882
   KEGG R01855

10. 5-phosphoribosylamine:diphosphate phospho-alpha-D-ribosyltransferase (glutamate-amidating), EC 2.4.2.14
   H2O + L-glutamine zwitterion + 5-phosphoribosyl diphosphate <=> diphosphate(3-) + 5-phosphonato-D-ribosylaminium(1-) + L-glutamate  (intracellular)
   Genes: Lbys_2013 or MetaCyc_GHFA_2035_MONOMER
   KEGG R01072

11. Xanthosine-5'-phosphate:L-glutamine amido-ligase (AMP-forming), EC 6.3.4.1, 6.3.5.2
   H2O + 5'-xanthylate(2-) + ATP + L-glutamine zwitterion <=> 2 H(+) + diphosphate(3-) + GMP(3-) + AMP + L-glutamate  (intracellular)
   Genes: Lbys_1213 or MetaCyc_GHFA_1231_MONOMER
   KEGG R01231

12. 5'-Phosphoribosylformylglycinamide:L-glutamine amido-ligase (ADP-forming), EC 6.3.5.3
   H2O + ATP + L-glutamine zwitterion + N(2)-formyl-N(1)-(5-phospho-D-ribosyl)glycinamide(2-) <=> H(+) + 2-(Formamido)-N1-(5-prime-phosphoribosyl)acetamidine + ADP + L-glutamate + phosphate  (intracellular)
   Genes: Lbys_0996 or Lbys_1468 or Lbys_3066 or MetaCyc_GHFA_1489_MONOMER or MetaCyc_GHFA_1011_MONOMER or MetaCyc_GHFA_3116_MONOMER
   KEGG R04463

13. 2-(Formamido)-N1-(5-phosphoribosyl)acetamidine cyclo-ligase (ADP-forming), EC 6.3.3.1
   H(+) + ATP + 2-(Formamido)-N1-(5-prime-phosphoribosyl)acetamidine <=> H(+) + 5-amino-1-(5-phosphonato-D-ribosyl)imidazol-3-ium + ADP + phosphate  (intracellular)
   Genes: Lbys_3050 or MetaCyc_GHFA_3099_MONOMER
   KEGG R04208

14. 5-amino-1-(5-phospho-D-ribosyl)imidazole:carbon-dioxide ligase (ADP-forming), EC 6.3.4.18
   2 H(+) + 5-carboxylatoamino-1-(5-O-phosphonato-D-ribosyl)imidazole(3-) + ADP + phosphate <=> ATP + 5-amino-1-(5-phosphonato-D-ribosyl)imidazol-3-ium + bicarbonate  (intracellular)
   Genes: Lbys_0998 or MetaCyc_GHFA_1013_MONOMER
   KEGG R07404

15. 1-(5-phospho-D-ribosyl)-5-amino-4-imidazolecarboxylate carboxy-lyase, EC 4.1.1.21
   2 H(+) + 5-amino-1-(5-phosphonato-D-ribosyl)imidazole-4-carboxylate <=> CO(2) + 5-amino-1-(5-phosphonato-D-ribosyl)imidazol-3-ium  (intracellular)
   Genes: MetaCyc_GHFA_1013_MONOMER or MetaCyc_GHFA_1014_MONOMER
   KEGG R04209

16. ATP:carbamate phosphotransferase, EC 2.7.2.2
   2 H(+) + carbamoyl phosphate(2-) + ADP <=> CO(2) + NH4(+) + ATP  (intracellular)
   KEGG R00150

17. Adenine aminohydrolase, EC 3.5.4.2
   H(+) + adenine + H2O <=> NH4(+) + hypoxanthine  (intracellular)
   Genes: Lbys_0658 or MetaCyc_GHFA_667_MONOMER
   KEGG R01244

18. Deoxyinosine:orthophosphate ribosyltransferase, EC 2.4.2.1, 2.4.2.4
   hypoxanthine + 2-deoxy-alpha-D-ribose 1-phosphate(2-) <=> phosphate + 2'-deoxyinosine  (intracellular)
   Genes: Lbys_0217 or Lbys_1487 or MetaCyc_GHFA_218_MONOMER or MetaCyc_GHFA_1508_MONOMER
   KEGG R02748

19. Deoxyadenosine aminohydrolase, EC 3.5.4.17, 3.5.4.4
   H(+) + H2O + 2'-deoxyadenosine <=> NH4(+) + 2'-deoxyinosine  (intracellular)
   KEGG R02556

20. Xanthosine-5'-phosphate:ammonia ligase (AMP-forming), EC 6.3.4.1, 6.3.5.2
   2 H(+) + diphosphate(3-) + GMP(3-) + AMP <=> NH4(+) + 5'-xanthylate(2-) + ATP  (intracellular)
   Genes: Lbys_1213 or MetaCyc_GHFA_1231_MONOMER
   KEGG R01230

21. Adenosine aminohydrolase, EC 3.5.4.4
   H(+) + H2O + adenosine <=> NH4(+) + inosine  (intracellular)
   KEGG R01560

22. Inosine 5'-monophosphate phosphohydrolase, EC 3.1.3.1, 3.1.3.31, 3.1.3.5
   inosine + phosphate <=> IMP(2-) + H2O  (intracellular)
   Genes: Lbys_0234
   KEGG R01126

23. IMP:L-aspartate ligase (GDP-forming), EC 6.3.4.4
   H(+) + IMP(2-) + L-aspartate(1-) + GTP <=> 2 H(+) + GDP(2-) + N(6)-(1,2-dicarboxylatoethyl)-AMP(4-) + phosphate  (intracellular)
   Genes: Lbys_2930 or MetaCyc_GHFA_2978_MONOMER
   KEGG R01135

24. N6-(1,2-dicarboxyethyl)AMP AMP-lyase (fumarate-forming), EC 4.3.2.2
   AMP + fumarate(2-) <=> N(6)-(1,2-dicarboxylatoethyl)-AMP(4-)  (intracellular)
   Genes: Lbys_2961 or MetaCyc_GHFA_3009_MONOMER
   KEGG R01083

25. ATP:GMP phosphotransferase, EC 2.7.4.8
   H(+) + GMP(3-) + ATP <=> GDP(2-) + ADP  (intracellular)
   Genes: Lbys_1680 or MetaCyc_GHFA_1701_MONOMER
   KEGG R00332

26. polyribonucleotide:phosphate guanylyltransferase, EC 2.7.7.8
   A 3'-phosphopolynucleotide + phosphate <=> GDP(2-) + A 3'-phosphopolynucleotide  (intracellular)
   Genes: Lbys_0940
   KEGG R00439

27. polyribonucleotide:phosphate adenylyltransferase, EC 2.7.7.8
   A 3'-phosphopolynucleotide + phosphate <=> A 3'-phosphopolynucleotide + ADP  (intracellular)
   Genes: Lbys_0940
   KEGG R00437

28. ATP:polynucleotide adenylyltransferase, EC 2.7.7.19, 2.7.7.48, 2.7.7.6
   ATP + A 3'-phosphopolynucleotide <=> diphosphate(3-) + A 3'-phosphopolynucleotide  (intracellular)
   Genes: Lbys_1803 or Lbys_2620 or Lbys_2621
   KEGG R00435

29. GTP:RNA guanylyltransferase (DNA-directed), EC 2.7.7.48, 2.7.7.6
   A 3'-phosphopolynucleotide + GTP <=> diphosphate(3-) + A 3'-phosphopolynucleotide  (intracellular)
   Genes: Lbys_1803 or Lbys_2620 or Lbys_2621
   KEGG R00441

30. Deoxyadenosine 5'-triphosphate:DNA deoxynucleotidyltransferase (DNA-directed), EC 2.7.7.7
   diphosphate(3-) + DNA <=> dATP + DNA  (intracellular)
   Genes: Lbys_0129 or Lbys_0580 or Lbys_0657 or Lbys_0692 or Lbys_1021 or Lbys_1156 or Lbys_2252 or Lbys_2788 or Lbys_3029 or Lbys_3145
   KEGG R00375

31. ATP:dADP phosphotransferase, EC 2.7.4.6
   ATP + dADP <=> dATP + ADP  (intracellular)
   Genes: Lbys_2896 or Lbys_2028 or MetaCyc_GHFA_2944_MONOMER
   KEGG R01137

32. dATP:pyruvate 2-O-phosphotransferase, EC 2.7.1.40
   pyruvate + dATP <=> H(+) + dADP + phosphoenolpyruvate  (intracellular)
   Genes: Lbys_2028 or Lbys_2896
   KEGG R01138

33. 2'-Deoxyadenosine 5'-diphosphate:oxidized-thioredoxin 2'-oxidoreductase, EC 1.17.4.1
   thioredoxin + ADP <=> thioredoxin disulfide + H2O + dADP  (intracellular)
   Genes: Lbys_2075 or Lbys_2076 or Lbys_2162 or Lbys_2209 or Lbys_2281 or MetaCyc_GHFA_2097_MONOMER or MetaCyc_GHFA_2098_MONOMER or MetaCyc_GHFA_2185_MONOMER or MetaCyc_GHFA_2236_MONOMER or MetaCyc_GHFA_2308_MONOMER
   KEGG R02017

34. ATP:dAMP phosphotransferase, EC 2.7.4.11, 2.7.4.3
   dADP + ADP <=> ATP + dAMP  (intracellular)
   Genes: Lbys_3218
   KEGG R01547

35. 2'-Deoxyadenosine 5'-monophosphate phosphohydrolase, EC 3.1.3.5
   H2O + dAMP <=> 2'-deoxyadenosine + phosphate  (intracellular)
   Genes: Lbys_0234
   KEGG R02088

36. Deoxyadenosine:orthophosphate ribosyltransferase, EC 2.4.2.1, 2.4.2.4
   adenine + 2-deoxy-alpha-D-ribose 1-phosphate(2-) <=> 2'-deoxyadenosine + phosphate  (intracellular)
   Genes: Lbys_0217 or Lbys_1487
   KEGG R02557

37. ATP:deoxyadenosine 5'-phosphotransferase, EC 2.7.1.74, 2.7.1.76
   H(+) + dAMP + ADP <=> ATP + 2'-deoxyadenosine  (intracellular)
   Genes: Lbys_0234
   KEGG R02089

38. dGTP:pyruvate 2-O-phosphotransferase, EC 2.7.1.40
   pyruvate + dGTP(3-) <=> H(+) + dGDP + phosphoenolpyruvate  (intracellular)
   Genes: Lbys_2028 or Lbys_2896
   KEGG R01858

39. ATP:dGDP phosphotransferase, EC 2.7.4.6
   H(+) + ATP + dGDP <=> dGTP(3-) + ADP  (intracellular)
   Genes: Lbys_2896 or Lbys_2028 or MetaCyc_GHFA_2944_MONOMER
   KEGG R01857

40. Deoxyguanosine 5'-triphosphate:DNA deoxynucleotidyltransferase (DNA-directed), EC 2.7.7.7
   diphosphate(3-) + DNA <=> dGTP(3-) + DNA  (intracellular)
   Genes: Lbys_0129 or Lbys_0580 or Lbys_0657 or Lbys_0692 or Lbys_1021 or Lbys_1156 or Lbys_2252 or Lbys_2788 or Lbys_3029 or Lbys_3145
   KEGG R00376

41. IMP:diphosphate phospho-D-ribosyltransferase, EC 2.4.2.8
   hypoxanthine + 5-phosphoribosyl diphosphate <=> diphosphate(3-) + IMP(2-)  (intracellular)
   Genes: Lbys_1592 or MetaCyc_GHFA_1613_MONOMER
   KEGG R01132

42. IMP:NAD+ oxidoreductase, EC 1.1.1.205
   H(+) + NADH(2-) + 5'-xanthylate(2-) <=> IMP(2-) + H2O + NAD(+)  (intracellular)
   Genes: Lbys_2873 or MetaCyc_GHFA_2921_MONOMER
   KEGG R01130

43. Inosine 5'-triphosphate pyrophosphohydrolase, EC 3.6.1.-, 3.6.1.19, 3.6.1.8
   H2O + ITP(3-) <=> H(+) + diphosphate(3-) + IMP(2-)  (intracellular)
   Genes: Lbys_2546 or Lbys_2882 or MetaCyc_GHFA_2584_MONOMER
   KEGG R00720

44. IMP 1,2-hydrolase (decyclizing), EC 2.1.2.3, 3.5.4.10
   IMP(2-) + H2O <=> 5-formamido-1-(5-phospho-D-ribosyl)imidazole-4-carboxamide(2-)  (intracellular)
   Genes: Lbys_2838 or MetaCyc_GHFA_2883_MONOMER
   KEGG R01127

45. 10-Formyltetrahydrofolate:5'-phosphoribosyl-5-amino-4-imidazolecarboxamide formyltransferase, EC 2.1.2.3
   10-formyltetrahydrofolate(2-) + 5-amino-1-(5-phospho-D-ribosyl)imidazole-4-carboxamide(2-) <=> 5-formamido-1-(5-phospho-D-ribosyl)imidazole-4-carboxamide(2-) + (6S)-5,6,7,8-tetrahydrofolate  (intracellular)
   Genes: Lbys_2838 or Lbys_0596 or MetaCyc_GHFA_2883_MONOMER
   KEGG R04560

46. 5-formaminoimidazole-4-carboxamide-1-beta-D-ribofuranosyl 5'-monophosphate synthetase, EC 6.3.4.-
   ATP + 5-amino-1-(5-phospho-D-ribosyl)imidazole-4-carboxamide(2-) + formate <=> 5-formamido-1-(5-phospho-D-ribosyl)imidazole-4-carboxamide(2-) + ADP + phosphate  (intracellular)
   Genes: Lbys_2838
   KEGG R06975

47. 10-Formyltetrahydrofolate:5'-phosphoribosylglycinamide formyltransferase, EC 2.1.2.2
   H(+) + N(2)-formyl-N(1)-(5-phospho-D-ribosyl)glycinamide(2-) + (6S)-5,6,7,8-tetrahydrofolate <=> 10-formyltetrahydrofolate(2-) + N(1)-(5-phospho-D-ribosyl)glycinamide(1-)  (intracellular)
   Genes: Lbys_0596 or Lbys_2838 or MetaCyc_GHFA_605_MONOMER
   KEGG R04325

48. 5-Phospho-D-ribosylamine:glycine ligase (ADP-forming), EC 6.3.4.13
   H(+) + N(1)-(5-phospho-D-ribosyl)glycinamide(1-) + ADP + phosphate <=> glycine + ATP + 5-phosphonato-D-ribosylaminium(1-)  (intracellular)
   Genes: Lbys_3363 or MetaCyc_GHFA_3415_MONOMER
   KEGG R04144

49. 5'-Inosinate phosphoribohydrolase, EC 3.2.2.12
   hypoxanthine + D-ribose 5-phosphate <=> IMP(2-) + H2O  (intracellular)
   Genes: Lbys_1592
   KEGG R01128

50. XMP:pyrophosphate phosphoribosyltransferase, EC 2.4.2.22, 2.4.2.8
   9H-xanthine + 5-phosphoribosyl diphosphate <=> diphosphate(3-) + 5'-xanthylate(2-)  (intracellular)
   Genes: Lbys_1592
   KEGG R02142

51. GMP:diphosphate 5-phospho-alpha-D-ribosyltransferase, EC 2.4.2.22, 2.4.2.7, 2.4.2.8
   guanine + 5-phosphoribosyl diphosphate <=> diphosphate(3-) + GMP(3-)  (intracellular)
   Genes: Lbys_1592 or MetaCyc_GHFA_1613_MONOMER
   KEGG R01229

52. Guanosine 5'-monophosphate phosphohydrolase, EC 3.1.3.1, 3.1.3.2, 3.1.3.25, 3.1.3.31, 3.1.3.5, 3.1.3.6, 3.6.1.11
   guanosine + phosphate <=> GMP(3-) + H2O  (intracellular)
   Genes: Lbys_0234
   KEGG R01227

53. GTP diphosphohydrolase (diphosphate-forming), EC 3.5.4.25, 3.6.1.19, 3.6.1.55, 3.6.1.8, 3.6.1.9
   H2O + GTP <=> H(+) + diphosphate(3-) + GMP(3-)  (intracellular)
   Genes: Lbys_2546 or Lbys_2882
   KEGG R00426

54. ATP:sulfate adenylyltransferase, EC 2.7.7.4
   H(+) + ATP + sulfate <=> diphosphate(3-) + adenosine 5'-phosphosulfate  (intracellular)
   Genes: Lbys_1794 or Lbys_1795 or MetaCyc_GHFA_1815_MONOMER or MetaCyc_GHFA_1816_MONOMER
   KEGG R00529

55. ATP:adenylylsulfate 3'-phosphotransferase, EC 2.7.1.25
   H(+) + 3'-phosphoadenosine-5'-phosphosulfate + ADP <=> adenosine 5'-phosphosulfate + ATP  (intracellular)
   Genes: MetaCyc_GHFA_1816_MONOMER
   KEGG R00509

56. XTP pyrophosphohydrolase, EC 3.6.1.-, 3.6.1.19
   H(+) + diphosphate(3-) + 5'-xanthylate(2-) <=> XTP(3-) + H2O  (intracellular)
   Genes: Lbys_2546 or Lbys_2882 or MetaCyc_GHFA_2584_MONOMER
   KEGG R02720

57. 2'-Deoxyinosine-5'-triphosphate pyrophosphohydrolase, EC 3.6.1.-, 3.6.1.19
   dITP + H2O <=> H(+) + diphosphate(3-) + dIMP  (intracellular)
   Genes: Lbys_2546 or Lbys_2882 or MetaCyc_GHFA_2584_MONOMER
   KEGG R03531

58. AMP:diphosphate phospho-D-ribosyltransferase, EC 2.4.2.7, 2.4.2.8
   adenine + 5-phosphoribosyl diphosphate <=> diphosphate(3-) + AMP  (intracellular)
   KEGG R00190

59. guanosine-3',5'-bis(diphosphate) 3'-diphosphohydrolase, EC 3.1.7.2
   H(+) + guanosine 3',5'-bis(diphosphate) + H2O <=> diphosphate(3-) + GDP(2-)  (intracellular)
   Genes: MetaCyc_GHFA_2981_MONOMER
   KEGG R00336

60. ATP:GDP phosphotransferase, EC 2.7.4.6, 2.7.4.8
   H(+) + GTP + ADP <=> ATP + GDP(2-)  (intracellular)
   Genes: Lbys_2896 or Lbys_2028
   KEGG R00330

61. GTP phosphohydrolase, EC 3.6.1.15, 3.6.1.3, 3.6.1.5, 3.6.5.-, 3.6.5.1, 3.6.5.2, 3.6.5.3, 3.6.5.4, 3.6.5.5, 3.6.5.6, 3.6.5.n1
   H(+) + H2O + GTP <=> H(+) + GDP(2-) + phosphate  (intracellular)
   Genes: MetaCyc_GHFA_1674_MONOMER or MetaCyc_GHFA_2706_MONOMER
   KEGG R00335

62. GTP diphosphate-lyase (cyclizing; 3',5'-cyclic-GMP-forming), EC 4.6.1.1, 4.6.1.2
   diphosphate(3-) + 3',5'-cyclic GMP(1-) <=> GTP  (intracellular)
   Genes: MetaCyc_GHFA_1819_MONOMER
   KEGG R00434

63. ATP diphosphate-lyase (cyclizing; 3',5'-cyclic-AMP-forming), EC 4.6.1.1
   ATP <=> diphosphate(3-) + 3',5'-cyclic AMP(1-)  (intracellular)
   Genes: MetaCyc_GHFA_1819_MONOMER
   KEGG R00089

64. Xanthosine 5'-phosphate phosphohydrolase, EC 3.1.3.5
   H2O + 5'-xanthylate(2-) <=> xanthosine + phosphate  (intracellular)
   Genes: Lbys_0234
   KEGG R02719

65. Xanthosine:orthophosphate ribosyltransferase, EC 2.4.2.-, 2.4.2.1
   9H-xanthine + alpha-D-ribose 1-phosphate(2-) <=> xanthosine + phosphate  (intracellular)
   Genes: Lbys_0217 or Lbys_1487 or MetaCyc_GHFA_218_MONOMER or MetaCyc_GHFA_1508_MONOMER
   KEGG R02297

66. hypoxanthine:NAD+ oxidoreductase, EC 1.1.1.204, 1.17.1.4
   H2O + hypoxanthine + NAD(+) <=> H(+) + NADH(2-) + 9H-xanthine  (intracellular)
   Genes: Lbys_0345 or Lbys_0346 or Lbys_0347
   KEGG R01768

67. xanthine:NAD+ oxidoreductase, EC 1.1.1.204, 1.17.1.4
   H(+) + NADH(2-) + 7,9-dihydro-1H-purine-2,6,8(3H)-trione <=> 9H-xanthine + H2O + NAD(+)  (intracellular)
   Genes: Lbys_0345 or Lbys_0346 or Lbys_0347
   KEGG R02103

68. Hypoxanthine:oxygen oxidoreductase, EC 1.17.1.4, 1.17.3.2, 1.2.3.11
   H2O + hypoxanthine + dioxygen <=> 9H-xanthine + hydrogen peroxide  (intracellular)
   Genes: Lbys_0345 or Lbys_0346 or Lbys_0347
   KEGG R01769

69. Xanthine:oxygen oxidoreductase, EC 1.17.3.2
   hydrogen peroxide + 7,9-dihydro-1H-purine-2,6,8(3H)-trione <=> 9H-xanthine + H2O + dioxygen  (intracellular)
   Genes: Lbys_0345 or Lbys_0346 or Lbys_0347
   KEGG R02107

70. inosine:phosphate alpha-D-ribosyltransferase, EC 2.4.2.1, 2.4.2.15, 2.4.2.44
   hypoxanthine + alpha-D-ribose 1-phosphate(2-) <=> inosine + phosphate  (intracellular)
   Genes: Lbys_0217 or Lbys_1487 or MetaCyc_GHFA_218_MONOMER or MetaCyc_GHFA_1508_MONOMER
   KEGG R01863

71. ATP:D-ribose-5-phosphate diphosphotransferase, EC 2.7.6.1
   H(+) + AMP + 5-phosphoribosyl diphosphate <=> ATP + D-ribose 5-phosphate  (intracellular)
   Genes: Lbys_0088 or MetaCyc_GHFA_554_MONOMER or MetaCyc_GHFA_89_MONOMER
   KEGG R01049

72. D-Ribose 1,5-phosphomutase, EC 5.4.2.2, 5.4.2.7
   alpha-D-ribose 1-phosphate(2-) <=> D-ribose 5-phosphate  (intracellular)
   Genes: Lbys_0221 or Lbys_1694 or MetaCyc_GHFA_222_MONOMER
   KEGG R01057

73. AMP phosphoribohydrolase, EC 3.2.2.4
   adenine + D-ribose 5-phosphate <=> AMP + H2O  (intracellular)
   Genes: Lbys_1696 or MetaCyc_GHFA_1717_MONOMER
   KEGG R00182

74. 1-(5'-Phosphoribosyl)-5-amino-4-(N-succinocarboxamide)-imidazole AMP-lyase, EC 4.3.2.2
   (2S)-2-[5-amino-1-(5-O-phosphonato-beta-D-ribosyl)imidazole-4-carboxamido]succinate <=> 5-amino-1-(5-phospho-D-ribosyl)imidazole-4-carboxamide(2-) + fumarate(2-)  (intracellular)
   Genes: Lbys_2961 or MetaCyc_GHFA_3009_MONOMER
   KEGG R04559

75. 1-(5-Phosphoribosyl)-5-amino-4-carboxyimidazole:L-aspartate ligase (ADP-forming), EC 6.3.2.6
   H(+) + (2S)-2-[5-amino-1-(5-O-phosphonato-beta-D-ribosyl)imidazole-4-carboxamido]succinate + ADP + phosphate <=> ATP + L-aspartate(1-) + 5-amino-1-(5-phosphonato-D-ribosyl)imidazole-4-carboxylate  (intracellular)
   Genes: Lbys_1598 or MetaCyc_GHFA_1619_MONOMER
   KEGG R04591

76. 5-carboxyamino-1-(5-phospho-D-ribosyl)imidazole carboxymutase, EC 5.4.99.18
   5-amino-1-(5-phosphonato-D-ribosyl)imidazole-4-carboxylate <=> 5-carboxylatoamino-1-(5-O-phosphonato-D-ribosyl)imidazole(3-)  (intracellular)
   Genes: Lbys_0999 or MetaCyc_GHFA_1014_MONOMER
   KEGG R07405

77. ATP:ADP phosphatransferase, EC 2.4.2.12, 2.7.4.6, 3.6.4.10
   ATP + ADP <=> ATP + ADP  (intracellular)
   Genes: Lbys_2896 or Lbys_2028
   KEGG R00124

78. ATP:AMP phosphotransferase, EC 2.7.4.3
   AMP + ATP <=> 2 ADP  (intracellular)
   Genes: Lbys_3218 or MetaCyc_GHFA_3269_MONOMER
   KEGG R00127

79. ATP:IDP phosphotransferase, EC 2.7.4.6
   H(+) + ATP + IDP <=> ITP(3-) + ADP  (intracellular)
   Genes: Lbys_2896
   KEGG R00722

80. guanosine 3'-diphosphate 5'-triphosphate 5'-phosphohydrolase, EC 3.6.1.11, 3.6.1.40
   2 H(+) + guanosine 3',5'-bis(diphosphate) + phosphate <=> H(+) + guanosine 3'-diphosphate 5'-triphosphate + H2O  (intracellular)
   Genes: Lbys_0239 or Lbys_1167
   KEGG R03409

81. ATP:GTP 3'-diphosphotransferase, EC 2.7.6.5
   H(+) + AMP + guanosine 3'-diphosphate 5'-triphosphate <=> ATP + GTP  (intracellular)
   Genes: Lbys_2933 or MetaCyc_GHFA_2981_MONOMER
   KEGG R00429

82. ATP:dIDP phosphotransferase, EC 2.7.4.6
   dIDP + ATP <=> dITP + ADP  (intracellular)
   Genes: Lbys_2896
   KEGG R03530

83. ATP:adenosine 5'-phosphotransferase, EC 2.7.1.20, 2.7.1.74
   H(+) + AMP + ADP <=> adenosine + ATP  (intracellular)
   Genes: Lbys_0234
   KEGG R00185

84. Adenosine 5'-monophosphate phosphohydrolase, EC 3.1.3.1, 3.1.3.2, 3.1.3.31, 3.1.3.5, 3.1.3.6, 3.6.1.11, 3.6.1.5, 3.6.1.9
   adenosine + phosphate <=> AMP + H2O  (intracellular)
   Genes: Lbys_0234
   KEGG R00183

85. Adenosine:phosphate alpha-D-ribosyltransferase, EC 2.4.2.1, 2.4.2.28
   adenosine + phosphate <=> adenine + alpha-D-ribose 1-phosphate(2-)  (intracellular)
   Genes: Lbys_0217 or Lbys_1487 or MetaCyc_GHFA_218_MONOMER or MetaCyc_GHFA_1508_MONOMER
   KEGG R01561

86. Adenosine ribohydrolase, EC 3.2.2.1, 3.2.2.7, 3.2.2.8
   H2O + adenosine <=> adenine + beta-D-ribose  (intracellular)
   Genes: Lbys_0217 or Lbys_1487
   KEGG R01245

87. guanosine:phosphate alpha-D-ribosyltransferase, EC 2.4.2.1, 2.4.2.15
   guanine + alpha-D-ribose 1-phosphate(2-) <=> guanosine + phosphate  (intracellular)
   Genes: Lbys_0217 or Lbys_1487 or MetaCyc_GHFA_218_MONOMER or MetaCyc_GHFA_1508_MONOMER
   KEGG R02147

88. (S)-ureidoglycolate urea-lyase (glyoxylate-forming), EC 4.3.2.3
   urea + glyoxylate <=> (-)-ureidoglycolate  (intracellular)
   Genes: MetaCyc_GHFA_1959_MONOMER
   KEGG R00776

89. ATP phosphohydrolase, EC 3.6.3.6
   H2O + ATP <=> H(+) + ADP + phosphate  (intracellular)
   Genes: MetaCyc_GHFA_1320_MONOMER or MetaCyc_GHFA_3468_MONOMER or MetaCyc_GHFA_3048_MONOMER
   KEGG R00086

Genes: Lbys_2028, Lbys_2896, MetaCyc_GHFA_2050_MONOMER, Lbys_0088, MetaCyc_GHFA_554_MONOMER, MetaCyc_GHFA_89_MONOMER, Lbys_0221, Lbys_1694, MetaCyc_GHFA_222_MONOMER, Lbys_2075, Lbys_2076, Lbys_2162, Lbys_2209, Lbys_2281, MetaCyc_GHFA_2097_MONOMER, MetaCyc_GHFA_2098_MONOMER, Lbys_2013, MetaCyc_GHFA_2035_MONOMER, Lbys_3363, MetaCyc_GHFA_3415_MONOMER, Lbys_0596, Lbys_2838, MetaCyc_GHFA_605_MONOMER, Lbys_3050, MetaCyc_GHFA_3099_MONOMER, MetaCyc_GHFA_2883_MONOMER, Lbys_2961, MetaCyc_GHFA_3009_MONOMER, Lbys_1598, MetaCyc_GHFA_1619_MONOMER, Lbys_0940, Lbys_1803, Lbys_2620, Lbys_2621, Lbys_0129, Lbys_0580, Lbys_0657, Lbys_0692, Lbys_1021, Lbys_1156, Lbys_2252, Lbys_2788, Lbys_3029, Lbys_3145, MetaCyc_GHFA_2944_MONOMER, MetaCyc_GHFA_2185_MONOMER, MetaCyc_GHFA_2236_MONOMER, MetaCyc_GHFA_2308_MONOMER, Lbys_3218, MetaCyc_GHFA_3269_MONOMER, Lbys_2930, MetaCyc_GHFA_2978_MONOMER, Lbys_0234, Lbys_0217, Lbys_1487, MetaCyc_GHFA_218_MONOMER, MetaCyc_GHFA_1508_MONOMER, Lbys_1696, MetaCyc_GHFA_1717_MONOMER, Lbys_0658, MetaCyc_GHFA_667_MONOMER, Lbys_2873, MetaCyc_GHFA_2921_MONOMER, Lbys_1213, MetaCyc_GHFA_1231_MONOMER, Lbys_1592, MetaCyc_GHFA_1613_MONOMER, Lbys_1680, MetaCyc_GHFA_1701_MONOMER, Lbys_0239, Lbys_1167, Lbys_2933, MetaCyc_GHFA_2981_MONOMER, Lbys_1794, Lbys_1795, MetaCyc_GHFA_1815_MONOMER, MetaCyc_GHFA_1816_MONOMER, Lbys_0345, Lbys_0346, Lbys_0347, Lbys_0996, Lbys_1468, Lbys_3066, MetaCyc_GHFA_1489_MONOMER, MetaCyc_GHFA_1011_MONOMER, MetaCyc_GHFA_3116_MONOMER, Lbys_2546, Lbys_2882, MetaCyc_GHFA_2584_MONOMER, Lbys_2901, MetaCyc_GHFA_2949_MONOMER, Lbys_0998, MetaCyc_GHFA_1013_MONOMER, Lbys_0999, MetaCyc_GHFA_1014_MONOMER, MetaCyc_GHFA_1959_MONOMER, MetaCyc_GHFA_1320_MONOMER, MetaCyc_GHFA_3468_MONOMER, MetaCyc_GHFA_3048_MONOMER, MetaCyc_GHFA_1674_MONOMER, MetaCyc_GHFA_2706_MONOMER, MetaCyc_GHFA_1819_MONOMER

Subsystem: Purine metabolism